De Novo Triacylglycerol Biosynthesis TG(21:0/i-21:0/i-24:0) (SMP0102444, PW103484)

Organism: Mus musculus
Category: Metabolic

Description:
A triglyceride (TG, triacylglycerol, TAG, or triacylglyceride) is an ester derived from glycerol and three fatty acids. Triglycerides are the main constituents of body fat in humans and other animals, as well as vegetable fat. They are also present in the blood to enable the bidirectional transference of adipose fat and blood glucose from the liver, and are a major component of human skin oils (Wikipedia). De novo biosynthesis of triglycerides is also known as the phosphatidic acid pathway, and it is mainly associated with the liver and adipose tissue. All membrane-localized enzymes are coloured dark green in the image. First, dihydroxyacetone phosphate (or glycerone phosphate) from glycolysis is used by the cytosolic enzyme glycerol-3-phosphate dehydrogenase [NAD(+)] to synthesize sn-glycerol 3-phosphate. Second, the mitochondrial outer membrane enzyme glycerol-3-phosphate acyltransferase esterifies an acyl-group to the sn-1 position of sn-glycerol 3-phosphate to form 1-acyl-sn-glycerol 3-phosphate (lysophosphatidic acid or LPA). The next three steps are localized to the endoplasmic reticulum membrane. The enzyme 1-acyl-sn-glycerol-3-phosphate acyltransferase converts LPA into phosphatidic acid (1,2-diacyl-sn-glycerol 3-phosphate) by esterifying an acyl-group to the sn-2 position of the glycerol backbone. Next, magnesium-dependent phosphatidate phosphatase catalyzes the conversion of phosphatidic acid into diacylglycerol. Last, the enzyme diacylglycerol O-acyltransferase synthesizes triacylglycerol from diacylglycerol and a fatty acyl-CoA.

Reactions:
1. NADH + Dihydroxyacetone phosphate + Hydrogen Ion => NAD + Glycerol 3-phosphate; catalyst: Glycerol-3-phosphate dehydrogenase [NAD(+)], cytoplasmic (Gpd1)
2. Heneicosanoyl-CoA + Glycerol 3-phosphate => Coenzyme A + LPA(21:0/0:0); catalyst: Glycerol-3-phosphate acyltransferase 1, mitochondrial (Gpam)
3. Transport: LPA(21:0/0:0) [Mitochondrial Outer Membrane] => LPA(21:0/0:0) [Endoplasmic Reticulum Membrane]
4. Isoheneicosanoyl-CoA + LPA(21:0/0:0) => Coenzyme A + PA(21:0/i-21:0); catalyst: 1-acyl-sn-glycerol-3-phosphate acyltransferase beta (Agpat2)
5. PA(21:0/i-21:0) + Water => DG(21:0/i-21:0/0:0) + Phosphate; catalyst: Phosphatidate phosphatase LPIN1 (Lpin1)
6. Isotetracosanoyl-CoA + DG(21:0/i-21:0/0:0) => Coenzyme A + TG(21:0/i-21:0/i-24:0); catalyst: Diacylglycerol O-acyltransferase 1 (Dgat1)

Linked pathways:
Glycolysis via Dihydroxyacetone phosphate

Proteins:
Diacylglycerol O-acyltransferase 1 (Dgat1, Q9Z2A7); Glycerol-3-phosphate acyltransferase 1, mitochondrial (Gpam, Q61586); Phosphatidate phosphatase LPIN1 (Lpin1, Q91ZP3); 1-acyl-sn-glycerol-3-phosphate acyltransferase beta (Agpat2, Q8K3K7); Glycerol-3-phosphate dehydrogenase [NAD(+)], cytoplasmic (Gpd1, P13707)

Metabolites:
Coenzyme A; DG(21:0/i-21:0/0:0); Dihydroxyacetone phosphate; Glycerol 3-phosphate; Heneicosanoyl-CoA; Hydrogen Ion; Isoheneicosanoyl-CoA; Isotetracosanoyl-CoA; LPA(21:0/0:0); NAD; NADH; PA(21:0/i-21:0); Phosphate; TG(21:0/i-21:0/i-24:0); Water